Atrazine degradation in an organism or community that the file does not name
Subsystem of PR_RA_Cellulose (itsamit/BovineGut), a genome-scale metabolic model of an organism or community that the file does not name. It holds 8 reactions and 5 genes.
The model file names no subsystems; reactions are grouped by the subsystem or pathway that their identifiers have in BiGG, VMH, KEGG or MetaCyc, so a group may be only a fragment of its pathway.

1. rxn04779, EC 3.5.4.-
   Cyromazine + H2O + H+ <=> N-Cyclopropylammeline + NH3  (c0ra)
   Genes: fig|6666666.1104744.peg.82

2. rxn04780, EC 3.5.4.-
   H2O + H+ + N-Cyclopropylammeline <=> NH3 + N-Cyclopropylammelide  (c0ra)
   Genes: fig|6666666.1104744.peg.82

3. rxn04781, EC 3.5.4.-
   N-Cyclopropylammelide + H2O + H+ <=> Cyanuric acid + Cyclopropylamine  (c0ra)
   Genes: fig|6666666.1104744.peg.82

4. biuret amidohydrolase, EC 3.5.1.84
   H2O + Biuret <=> Allophanate + NH3  (c0ra)
   Genes: fig|6666666.1104744.peg.1966 or fig|6666666.1104744.peg.2655

5. rxn04779, EC 3.5.4.-
   Cyromazine + H2O + H+ <=> N-Cyclopropylammeline + NH3  (c0pr)
   Genes: fig|6666666.670881.peg.192

6. rxn04780, EC 3.5.4.-
   H2O + H+ + N-Cyclopropylammeline <=> NH3 + N-Cyclopropylammelide  (c0pr)
   Genes: fig|6666666.670881.peg.192

7. rxn04781, EC 3.5.4.-
   N-Cyclopropylammelide + H2O + H+ <=> Cyanuric acid + Cyclopropylamine  (c0pr)
   Genes: fig|6666666.670881.peg.192

8. biuret amidohydrolase, EC 3.5.1.84
   H2O + Biuret <=> Allophanate + NH3  (c0pr)
   Genes: fig|6666666.670881.peg.606